Fructose and mannose metabolism in an organism or community that the file does not name
Subsystem of ModelinRefCondition_suc6p (SystemsBioinformatics/cbmpy), a genome-scale metabolic model of an organism or community that the file does not name. It holds 3 reactions.
The model file names no subsystems; reactions are grouped by the subsystem or pathway that their identifiers have in BiGG, VMH, KEGG or MetaCyc, so a group may be only a fragment of its pathway.

1. GDP-L-fucose synthase (GFUCS), EC 1.1.1.271
   H+ + NADPH + GDP-4-dehydro-6-deoxy-D-mannose -> NADP+ + GDP-L-fucose  (cytosol)

2. D-Fructose 1-phosphate D-glyceraldehyde-3-phosphate-lyase (FBA2), EC 4.1.2.13
   D-Fructose 1-phosphate <-> D-Glyceraldehyde + Dihydroxyacetone phosphate  (cytosol)

3. mannose-1-phosphate guanylyltransferase (MAN1PT), EC 2.7.7.13
   H+ + GTP + D-Mannose 1-phosphate -> Diphosphate + GDP-D-mannose  (cytosol)